One subsystem of JX_bin_5_pep (JianfengLiu1/Biohydrogen_GEMs_iMeta), a genome-scale metabolic model of an organism or community that the file does not name: 7 reactions and 7 genes.
The model file names no subsystems; reactions are grouped by the subsystem or pathway that their identifiers have in BiGG, VMH, KEGG or MetaCyc, so a group may be only a fragment of its pathway.

- Citrate ⇌ Isocitrate in the cytosol. Aconitate hydratase (EC 4.2.1.3), encoded by JX_bin_5_GM000098.
- Cis-Aconitate + H2O ⇌ Isocitrate in the cytosol. Aconitase (half-reaction B, Isocitrate hydro-lyase) (EC 4.2.1.3), encoded by JX_bin_5_GM000098.
- Isocitrate + NADP+ ⇌ 2-Oxoglutarate + CO2 + NADPH in the cytosol. Isocitrate dehydrogenase (NADP) (EC 1.1.1.42), encoded by JX_bin_5_GM001884.
- Citrate ⇌ Cis-Aconitate + H2O in the cytosol. Aconitase (half-reaction A, Citrate hydro-lyase) (EC 4.2.1.3), encoded by JX_bin_5_GM000098.
- Fumarate + H2O ⇌ L-Malate in the cytosol. Fumarase (EC 4.2.1.2), encoded by JX_bin_5_GM001693 and JX_bin_5_GM001694.
- L-Malate + NAD+ ⇌ H+ + NADH + Oxaloacetate in the cytosol. Malate dehydrogenase (EC 1.1.1.299, 1.1.1.37), encoded by JX_bin_5_GM001790.
- ATP + CoA + Succinate ⇌ ADP + Phosphate + Succinyl-CoA in the cytosol. Succinyl-CoA synthetase (ADP-forming) (EC 6.2.1.5), encoded by JX_bin_5_GM000677 or (JX_bin_5_GM000677 and JX_bin_5_GM000678).

Subsystem: Citric Acid Cycle